A KEGG organism pathway
Organism: Thermoclostridium stercorarium subsp. stercorarium DSM 8532 (Prokaryotes > Bacteria > Clostridia > Thermoclostridium)
Derived from the reference map by orthology, which does not show that the pathway is active here.

Reaction sequence 1
(1) D-Fructose 6-phosphate => D-Glucosamine 6-phosphate. L-Glutamine + D-Fructose 6-phosphate <=> L-Glutamate + D-Glucosamine 6-phosphate (R00768, EC 2.6.1.16). Catalysed by glutamine---fructose-6-phosphate transaminase (isomerizing): Clst_1746.
(2) D-Glucosamine 6-phosphate => alpha-D-Glucosamine 1-phosphate. alpha-D-Glucosamine 1-phosphate <=> D-Glucosamine 6-phosphate (R02060, EC 5.4.2.10). Catalysed by phosphoglucosamine mutase: Clst_1064.
(3) alpha-D-Glucosamine 1-phosphate => N-Acetyl-alpha-D-glucosamine 1-phosphate. Acetyl-CoA + alpha-D-Glucosamine 1-phosphate <=> CoA + N-Acetyl-alpha-D-glucosamine 1-phosphate (R05332, EC 2.3.1.157). Catalysed by bifunctional UDP-N-acetylglucosamine pyrophosphorylase / glucosamine-1-phosphate N-acetyltransferase: Clst_2395.
(4) N-Acetyl-alpha-D-glucosamine 1-phosphate => UDP-N-acetyl-alpha-D-glucosamine. UTP + N-Acetyl-alpha-D-glucosamine 1-phosphate <=> Diphosphate + UDP-N-acetyl-alpha-D-glucosamine (R00416, EC 2.7.7.23). Catalysed by bifunctional UDP-N-acetylglucosamine pyrophosphorylase / glucosamine-1-phosphate N-acetyltransferase: Clst_2395.
(5) UDP-N-acetyl-alpha-D-glucosamine => UDP-N-acetyl-3-(1-carboxyvinyl)-D-glucosamine. Phosphoenolpyruvate + UDP-N-acetyl-alpha-D-glucosamine <=> UDP-N-acetyl-3-(1-carboxyvinyl)-D-glucosamine + Orthophosphate (R00660, EC 2.5.1.7). Catalysed by UDP-N-acetylglucosamine 1-carboxyvinyltransferase: Clst_0354, Clst_2081, Clst_2644.
(6) UDP-N-acetyl-3-(1-carboxyvinyl)-D-glucosamine => UDP-N-acetylmuramate. UDP-N-acetylmuramate + NAD+ <=> UDP-N-acetyl-3-(1-carboxyvinyl)-D-glucosamine + NADH + H+ (R03191, EC 1.3.1.98). Catalysed by UDP-N-acetylmuramate dehydrogenase: Clst_1365. Alternatively: UDP-N-acetylmuramate + NADP+ <=> UDP-N-acetyl-3-(1-carboxyvinyl)-D-glucosamine + NADPH + H+ (R03192, EC 1.3.1.98). Catalysed by UDP-N-acetylmuramate dehydrogenase: Clst_1365.

Reaction sequence 2
(1) alpha-D-Glucose => alpha-D-Glucose 6-phosphate. ATP + alpha-D-Glucose <=> ADP + alpha-D-Glucose 6-phosphate (R01786, EC 2.7.1.2). Catalysed by glucokinase: glk (Clst_0277).
(2) alpha-D-Glucose 6-phosphate => D-Glucose 1-phosphate. D-Glucose 1-phosphate <=> alpha-D-Glucose 6-phosphate (R00959, EC 5.4.2.2). Catalysed by phosphoglucomutase: Clst_1411.
(3) D-Glucose 1-phosphate => UDP-glucose. UTP + D-Glucose 1-phosphate <=> Diphosphate + UDP-glucose (R00289, EC 2.7.7.9). Catalysed by UTP--glucose-1-phosphate uridylyltransferase: Clst_0310.

Reaction sequence 3
(1) alpha-D-Galactose => alpha-D-Galactose 1-phosphate. ATP + alpha-D-Galactose <=> ADP + alpha-D-Galactose 1-phosphate (R01092, EC 2.7.1.6). Catalysed by galactokinase: galK (Clst_2189).
(2) alpha-D-Galactose 1-phosphate => UDP-alpha-D-galactose. UDP-glucose + alpha-D-Galactose 1-phosphate <=> D-Glucose 1-phosphate + UDP-alpha-D-galactose (R00955, EC 2.7.7.12). Catalysed by UDPglucose--hexose-1-phosphate uridylyltransferase: Clst_2190.

Reaction sequence 4
(1) GDP-mannose => GDP-4-dehydro-6-deoxy-D-mannose. GDP-mannose <=> GDP-4-dehydro-6-deoxy-D-mannose + H2O (R00888, EC 4.2.1.47). Catalysed by GDPmannose 4,6-dehydratase: Clst_1512.
(2) GDP-4-dehydro-6-deoxy-D-mannose => GDP-L-fucose. GDP-L-fucose + NADP+ <=> GDP-4-dehydro-6-deoxy-D-mannose + NADPH + H+ (R05692, EC 1.1.1.271). Catalysed by GDP-L-fucose synthase: Clst_1513.

Reaction sequence 5 (genes listed for only part of it)
(1) D-Fructose 6-phosphate <=> D-Mannose 6-phosphate. D-Mannose 6-phosphate <=> D-Fructose 6-phosphate (R00772, EC 5.3.1.8). Catalysed by mannose-6-phosphate isomerase: Clst_1161.
(2) D-Mannose 6-phosphate => D-Mannose 1-phosphate. Reaction R01818. No gene is listed for this step.
(3) D-Mannose 1-phosphate => GDP-mannose. GTP + D-Mannose 1-phosphate <=> Diphosphate + GDP-mannose (R00885, EC 2.7.7.13). Catalysed by mannose-1-phosphate guanylyltransferase: Clst_0065; mannose-1-phosphate guanylyltransferase: Clst_1523.
(4) GDP-mannose => GDP-4-dehydro-6-deoxy-D-mannose. Reaction R00888 (Clst_1512), as in step 1 of reaction sequence 4.
(5) GDP-4-dehydro-6-deoxy-D-mannose => GDP-4-amino-4,6-dideoxy-alpha-D-mannose. Reaction R10460. No gene is listed for this step.

Reaction sequence 6 (genes listed for only part of it)
(1) UDP-N-acetyl-alpha-D-glucosamine => UDP-N-acetyl-2-amino-2-deoxy-D-glucuronate. UDP-N-acetyl-alpha-D-glucosamine + 2 NAD+ + H2O <=> UDP-N-acetyl-2-amino-2-deoxy-D-glucuronate + 2 NADH + 2 H+ (R00421, EC 1.1.1.136). Catalysed by UDP-N-acetyl-D-glucosamine/UDP-N-acetyl-D-galactosamine dehydrogenase: Clst_0159.
(2) UDP-N-acetyl-2-amino-2-deoxy-D-glucuronate <=> UDP-N-acetyl-D-galactosaminuronic acid. Reaction R08706. No gene is listed for this step.
(3) From the substrate of step 1: UDP-N-acetyl-alpha-D-glucosamine <=> UDP-N-acetyl-D-galactosamine. Reaction R00418. No gene is listed for this step.
(4) UDP-N-acetyl-D-galactosamine => UDP-N-acetyl-D-galactosaminuronic acid. UDP-N-acetyl-D-galactosamine + 2 NAD+ + H2O <=> UDP-N-acetyl-D-galactosaminuronic acid + 2 NADH + 2 H+ (R06894, EC 1.1.1.-). Catalysed by UDP-N-acetyl-D-glucosamine/UDP-N-acetyl-D-galactosamine dehydrogenase: Clst_0159.

Further reactions
UDP-glucuronate => UDP-D-xylose. UDP-glucuronate <=> UDP-D-xylose + CO2 (R01384, EC 4.1.1.35). Catalysed by UDP-glucuronate decarboxylase: Clst_0149, Clst_1519.
UDP-N-acetyl-alpha-D-glucosamine <=> UDP-N-acetyl-D-mannosamine (R00420, EC 5.1.3.14). Catalysed by UDP-N-acetylglucosamine 2-epimerase (non-hydrolysing): Clst_2449.
UDP-glucose <=> UDP-alpha-D-galactose (R00291, EC 5.1.3.2). Catalysed by UDP-glucose 4-epimerase: Clst_2188.
D-Glucose 1-phosphate => ADP-glucose. ATP + D-Glucose 1-phosphate <=> Diphosphate + ADP-glucose (R00948, EC 2.7.7.27). Catalysed by glucose-1-phosphate adenylyltransferase: Clst_1961, Clst_1962.
alpha-D-Glucose 6-phosphate <=> D-Fructose 6-phosphate (R13199, EC 5.3.1.9). Catalysed by glucose-6-phosphate isomerase: gpi (Clst_1053).

This pathway is Biosynthesis of nucleotide sugars - Thermoclostridium stercorarium subsp. stercorarium DSM 8532.
KEGG pathway csd01250
Class: Pathway map

Modules complete in this genome
UDP-Glc biosynthesis, Glc => UDP-Glc (M00549)
UDP-Gal biosynthesis, Gal => UDP-Gal (M00554)
UDP-GlcNAc biosynthesis, prokaryotes, Fru-6P => UDP-GlcNAc (M00909)
UDP-MurNAc biosynthesis, Fru-6P => UDP-MurNAc (M00995)
GDP-L-Fuc biosynthesis, GDP-Man => GDP-L-Fuc (M01016)
